Cardiolipin Biosynthesis CL(14:0/18:1(11Z)/18:3(6Z,9Z,12Z)/18:3(9Z,12Z,15Z)) (SMP0083155, PW084173)

Organism: Caenorhabditis elegans
Category: Metabolite Pathway / Metabolic

Summary
Cardiolipin (CL) is an important component of the inner mitochondrial membrane where it constitutes about 20% of the total lipid composition. It is essential for the optimal function of numerous enzymes that are involved in mitochondrial energy metabolism (Wikipedia). Cardiolipin biosynthesis occurs mainly in the mitochondria, but there also exists an alternative synthesis route for CDP-diacylglycerol that takes place in the endoplasmic reticulum. This second route may supplement this pathway. All membrane-localized enzymes are coloured dark green in the image. First, dihydroxyacetone phosphate (or glycerone phosphate) from glycolysis is used by the cytosolic enzyme glycerol-3-phosphate dehydrogenase [NAD(+)] to synthesize sn-glycerol 3-phosphate. Second, the mitochondrial outer membrane enzyme glycerol-3-phosphate acyltransferase esterifies an acyl-group to the sn-1 position of sn-glycerol 3-phosphate to form 1-acyl-sn-glycerol 3-phosphate (lysophosphatidic acid or LPA). Third, the enzyme 1-acyl-sn-glycerol-3-phosphate acyltransferase converts LPA into phosphatidic acid (PA or 1,2-diacyl-sn-glycerol 3-phosphate) by esterifying an acyl-group to the sn-2 position of the glycerol backbone. PA is then transferred to the inner mitochondrial membrane to continue cardiolipin synthesis. Fourth, magnesium-dependent phosphatidate cytidylyltransferase catalyzes the conversion of PA into CDP-diacylglycerol. Fifth, CDP-diacylglycerol--glycerol-3-phosphate 3-phosphatidyltransferase synthesizes phosphatidylglycerophosphate (PGP). Sixth, phosphatidylglycerophosphatase and protein-tyrosine phosphatase dephosphorylates PGP to form phosphatidylglycerol (PG). Last, cardiolipin synthase catalyzes the synthesis of cardiolipin by transferring a phosphatidyl group from a second CDP-diacylglycerol to PG.

Reactions and transport
1. NADH + Dihydroxyacetone phosphate + Hydrogen Ion => NAD + Glycerol 3-phosphate; catalysed by Glycerol-3-phosphate dehydrogenase [NAD(+)], cytoplasmic (gpdh-2)
2. Tetradecanoyl-CoA + Glycerol 3-phosphate => Coenzyme A + LPA(14:0/0:0); catalysed by Probable glycerol-3-phosphate acyltransferase, mitochondrial (acl-6)
3. LPA(14:0/0:0) + cis-Vaccenoyl-CoA => Coenzyme A + PA(14:0/18:1(11Z)); catalysed by Putative 1-acyl-sn-glycerol-3-phosphate acyltransferase acl-1 (acl-1)
4. Transport: PA(14:0/18:1(11Z)) [Mitochondrial Outer Membrane] => PA(14:0/18:1(11Z)) [Mitochondrial Inner Membrane]
5. Cytidine triphosphate + PA(14:0/18:1(11Z)) => CDP-DG(14:0/18:1(11Z)) + Pyrophosphate; catalysed by Phosphatidate cytidylyltransferase (cdgs-1); EC 2.7.7.41
6. CDP-DG(14:0/18:1(11Z)) + Glycerol 3-phosphate => Cytidine monophosphate + PGP(14:0/18:1(11Z)); catalysed by CDP-diacylglycerol--glycerol-3-phosphate 3-phosphatidyltransferase (pgs-1); EC 2.7.8.5
7. Water + PGP(14:0/18:1(11Z)) => Phosphate + PG(14:0/18:1(11Z)); catalysed by Uncharacterized protein (F13D11.3)
8. CDP-DG(18:3(6Z,9Z,12Z)/18:3(9Z,12Z,15Z)) + PG(14:0/18:1(11Z)) => Cytidine monophosphate + CL(14:0/18:1(11Z)/18:3(6Z,9Z,12Z)/18:3(9Z,12Z,15Z)); catalysed by Probable cardiolipin synthase (CMP-forming) (crls-1)

Linked pathways
Glycolysis via Dihydroxyacetone phosphate

Proteins
Probable glycerol-3-phosphate dehydrogenase 2 (gpdh-2, P34517); Probable cardiolipin synthase (CMP-forming) (crls-1, O01916); Uncharacterized protein (F13D11.3, Q19388); CDP-diacylglycerol--glycerol-3-phosphate 3-phosphatidyltransferase (pgs-1, Q9BL79); Phosphatidate cytidylyltransferase (cdgs-1, P53439); Putative 1-acyl-sn-glycerol-3-phosphate acyltransferase acl-1 (acl-1, Q93841); Probable glycerol-3-phosphate acyltransferase, mitochondrial (acl-6, Q22949)

Metabolites
CDP-DG(14:0/18:1(11Z)); CDP-DG(18:3(6Z,9Z,12Z)/18:3(9Z,12Z,15Z)); CL(14:0/18:1(11Z)/18:3(6Z,9Z,12Z)/18:3(9Z,12Z,15Z)); Coenzyme A; Cytidine monophosphate; Cytidine triphosphate; Dihydroxyacetone phosphate; Glycerol 3-phosphate; Hydrogen Ion; LPA(14:0/0:0); NAD; NADH; PA(14:0/18:1(11Z)); PG(14:0/18:1(11Z)); PGP(14:0/18:1(11Z)); Phosphate; Pyrophosphate; Tetradecanoyl-CoA; Water; cis-Vaccenoyl-CoA

References
PMID 22409430, PMID 28978773, PMID 26121959, PMID 7906398, PMID 9851916, PMID 24449268